One subsystem of XR_SR (itsamit/BovineGut), a genome-scale metabolic model of an organism or community that the file does not name: 40 reactions and 27 genes.
The model file names no subsystems; reactions are grouped by the subsystem or pathway that their identifiers have in BiGG, VMH, KEGG or MetaCyc, so a group may be only a fragment of its pathway.

1. ATP:L-glutamate 5-phosphotransferase, EC 2.7.2.11
   L-Glutamate + ATP <-> L-Glutamyl 5-phosphate + ADP  (c0sr)
   Genes: fig|6666666.1104745.peg.1213

2. L glutamate 5 semialdehyde NADP plus 5 oxidoreductase phosphorylating, EC 1.2.1.41
   NADPH + H+ + L-Glutamyl 5-phosphate -> NADP + Phosphate + L-Glutamate5-semialdehyde  (c0sr)
   Genes: fig|6666666.1104745.peg.1214

3. L-glutamate 5-semialdehyde dehydratase (spontaneous)
   L-Glutamate5-semialdehyde -> 1-Pyrroline-5-carboxylate + H2O + H+  (c0sr)
   Genes: unknown gene

4. L-Proline:NADP+ 5-oxidoreductase, EC 1.5.1.2
   NADP + L-Proline <-> NADPH + 2 H+ + 1-Pyrroline-5-carboxylate  (c0sr)
   Genes: fig|6666666.1104745.peg.2742

5. L-Proline:NAD+ 5-oxidoreductase, EC 1.5.1.2
   NAD + L-Proline <-> NADH + 2 H+ + 1-Pyrroline-5-carboxylate  (c0sr)
   Genes: fig|6666666.1104745.peg.2742

6. L-Ornithine:2-oxo-acid aminotransferase, EC 2.6.1.13
   L-Glutamate + L-Glutamate5-semialdehyde -> 2-Oxoglutarate + Ornithine  (c0sr)
   Genes: unknown gene

7. N2-Acetyl-L-ornithine:L-glutamate N-acetyltransferase, EC 2.3.1.35
   N-Acetylornithine + L-Glutamate <-> Ornithine + N-Acetyl-L-glutamate  (c0sr)
   Genes: fig|6666666.1104745.peg.2875

8. L ornithine carboxy lyase putrescine forming, EC 4.1.1.17
   Ornithine + H+ -> Putrescine + CO2  (c0sr)
   Genes: fig|6666666.1104745.peg.2110

9. Carbamoyl-phosphate:L-ornithine carbamoyltransferase, EC 2.1.3.3
   Ornithine + Carbamoylphosphate -> Phosphate + H+ + Citrulline  (c0sr)
   Genes: fig|6666666.1104745.peg.2878

10. Acetyl-CoA:L-glutamate N-acetyltransferase, EC 2.3.1.1
   Acetyl-CoA + L-Glutamate -> N-Acetyl-L-glutamate + CoA + H+  (c0sr)
   Genes: fig|6666666.1104745.peg.2875

11. Creatinine iminohydrolase, EC 3.5.4.1, 3.5.4.21
   Creatinine + H2O + H+ <-> N-Methylhydantoin + NH3  (c0sr)
   Genes: fig|6666666.1104745.peg.378

12. 1-Pyrroline-4-hydroxy-2-carboxylate aminohydrolase (decyclizing), EC 3.5.4.22
   2,5-Dioxopentanoate + NH3 -> 1-Pyrroline-4-hydroxy-2-carboxylate + H2O + H+  (c0sr)
   Genes: fig|6666666.1104745.peg.380

13. gamma-glutamyl-gamma aminobutyric acid dehydrogenase, EC 1.2.1.-
   gamma-glutamyl-gamma-butyraldehyde + H2O + NADP -> gamma-Glutamyl-GABA + NADPH + 2 H+  (c0sr)
   Genes: fig|6666666.1104745.peg.569

14. 4-Guanidinobutanamide amidohydrolase, EC 3.5.1.4
   4-Guanidinobutanamide + H2O -> 4-Guanidinobutanoate + NH3  (c0sr)
   Genes: fig|6666666.1104745.peg.2684

15. L arginine carboxy lyase agmatine forming, EC 4.1.1.19
   L-Arginine + H+ -> Agmatine + CO2  (c0sr)
   Genes: fig|6666666.1104745.peg.1553 or fig|6666666.1104745.peg.694

16. Agmatine iminohydrolase, EC 3.5.3.12
   H2O + Agmatine -> N-Carbamoylputrescine + NH3  (c0sr)
   Genes: fig|6666666.1104745.peg.690

17. carbamoyl-phosphate:N2-acetyl-L-ornithine carbamoyltransferase, EC 2.1.3.9
   Carbamoylphosphate + N-Acetylornithine -> N-Acetyl-L-citrulline + Phosphate + H+  (c0sr)
   Genes: fig|6666666.1104745.peg.1234

18. 4-aminobutanal:NAD+ 1-oxidoreductase, EC 1.2.1.-, 1.2.1.19, 1.2.1.3
   4-Aminobutanal + H2O + NAD -> NADH + 2 H+ + GABA  (c0sr)
   Genes: fig|6666666.1104745.peg.569

19. rxn05126, EC 1.2.1.-
   H2O + NAD + gamma-glutamyl-gamma-butyraldehyde -> NADH + 2 H+ + gamma-Glutamyl-GABA  (c0sr)
   Genes: fig|6666666.1104745.peg.569

20. N acetyl L glutamate 5 semialdehyde NADP plus 5 oxidoreductase phosphrylating, EC 1.2.1.38
   n-acetylglutamyl-phosphate + NADPH + H+ -> 2-Acetamido-5-oxopentanoate + NADP + Phosphate  (c0sr)
   Genes: fig|6666666.1104745.peg.2874

21. ATP:L-glutamate 5-phosphotransferase, EC 2.7.2.11
   L-Glutamate + ATP <-> L-Glutamyl 5-phosphate + ADP  (c0pr)
   Genes: fig|6666666.670881.peg.2314

22. L glutamate 5 semialdehyde NADP plus 5 oxidoreductase phosphorylating, EC 1.2.1.41
   NADPH + H+ + L-Glutamyl 5-phosphate -> NADP + Phosphate + L-Glutamate5-semialdehyde  (c0pr)
   Genes: fig|6666666.670881.peg.2315

23. L-glutamate 5-semialdehyde dehydratase (spontaneous)
   L-Glutamate5-semialdehyde -> 1-Pyrroline-5-carboxylate + H2O + H+  (c0pr)
   Genes: unknown gene

24. L-Proline:NADP+ 5-oxidoreductase, EC 1.5.1.2
   NADP + L-Proline <-> NADPH + 2 H+ + 1-Pyrroline-5-carboxylate  (c0pr)
   Genes: fig|6666666.670881.peg.2309

25. L-Proline:NAD+ 5-oxidoreductase, EC 1.5.1.2
   NAD + L-Proline <-> NADH + 2 H+ + 1-Pyrroline-5-carboxylate  (c0pr)
   Genes: fig|6666666.670881.peg.2309

26. L-Ornithine:2-oxo-acid aminotransferase, EC 2.6.1.13
   L-Glutamate5-semialdehyde + L-Glutamate <-> Ornithine + 2-Oxoglutarate  (c0pr)
   Genes: unknown gene

27. L ornithine carboxy lyase putrescine forming, EC 4.1.1.17
   Ornithine + H+ -> Putrescine + CO2  (c0pr)
   Genes: fig|6666666.670881.peg.487

28. carboxyspermidine:NADP+ oxidoreductase, EC 1.5.1.-, 1.5.1.43
   NADPH + H+ + Putrescine + L-Aspartate4-semialdehyde <-> (2S)-2-amino-5-[(3-aminopropyl)amino]pentanoate + H2O + NADP  (c0pr)

29. carboxyspermidine carboxy-lyase (spermidine-forming), EC 4.1.1.-, 4.1.1.96
   (2S)-2-amino-5-[(3-aminopropyl)amino]pentanoate + H+ -> CO2 + Spermidine  (c0pr)

30. N2-Acetyl-L-ornithine amidohydrolase, EC 3.5.1.14, 3.5.1.16
   H2O + N-Acetylornithine <-> Acetate + Ornithine  (c0pr)
   Genes: fig|6666666.670881.peg.672

31. Carbamoyl-phosphate:L-ornithine carbamoyltransferase, EC 2.1.3.3
   Ornithine + Carbamoylphosphate -> Citrulline + Phosphate + H+  (c0pr)
   Genes: unknown gene

32. Creatinine iminohydrolase, EC 3.5.4.1, 3.5.4.21
   Creatinine + H2O + H+ <-> N-Methylhydantoin + NH3  (c0pr)
   Genes: fig|6666666.670881.peg.2013

33. 1-Pyrroline-4-hydroxy-2-carboxylate aminohydrolase (decyclizing), EC 3.5.4.22
   2,5-Dioxopentanoate + NH3 -> 1-Pyrroline-4-hydroxy-2-carboxylate + H2O + H+  (c0pr)
   Genes: fig|6666666.670881.peg.2509

34. carbamoyl-phosphate:N2-succinyl-L-ornithine carbamoyltransferase, EC 2.1.3.11
   Carbamoylphosphate + N2-Succinyl-L-ornithine + H+ <-> N-Succinyl-L-citrulline + Phosphate  (c0pr)
   Genes: fig|6666666.670881.peg.2317

35. gamma-glutamyl-gamma aminobutyric acid dehydrogenase, EC 1.2.1.-
   gamma-glutamyl-gamma-butyraldehyde + H2O + NADP -> gamma-Glutamyl-GABA + NADPH + 2 H+  (c0pr)
   Genes: fig|6666666.670881.peg.47

36. L arginine carboxy lyase agmatine forming, EC 4.1.1.19
   L-Arginine + H+ -> Agmatine + CO2  (c0pr)
   Genes: fig|6666666.670881.peg.2743

37. Agmatine iminohydrolase, EC 3.5.3.12
   H2O + Agmatine -> N-Carbamoylputrescine + NH3  (c0pr)
   Genes: fig|6666666.670881.peg.1492

38. carbamoyl-phosphate:N2-acetyl-L-ornithine carbamoyltransferase, EC 2.1.3.9
   N-Acetylornithine + Carbamoylphosphate -> N-Acetyl-L-citrulline + Phosphate + H+  (c0pr)
   Genes: fig|6666666.670881.peg.397

39. 4-aminobutanal:NAD+ 1-oxidoreductase, EC 1.2.1.-, 1.2.1.19, 1.2.1.3
   4-Aminobutanal + H2O + NAD -> GABA + NADH + 2 H+  (c0pr)
   Genes: fig|6666666.670881.peg.47

40. rxn05126, EC 1.2.1.-
   H2O + NAD + gamma-glutamyl-gamma-butyraldehyde -> NADH + 2 H+ + gamma-Glutamyl-GABA  (c0pr)
   Genes: fig|6666666.670881.peg.47

Subsystem: Arginine and proline metabolism